MegaModel for ASV00012 from 11 GCFs (ModelSEED/ProjectNotebooks): Cofactor and Prosthetic Group Biosynthesis
Organism: an organism or community that the file does not name
82 reactions and 52 genes.
The model file names no subsystems; reactions are grouped by the subsystem or pathway that their identifiers have in BiGG, VMH, KEGG or MetaCyc, so a group may be only a fragment of its pathway.

1. acyl-carrier protein synthase, EC 2.7.8.7
   apoprotein + Coenzyme A => adenosine 3,5-bismonophosphate(4-) + acyl carrier protein + proton  (cytosol)
   Genes: LLMG_RS08575

2. 4-amino-4-deoxychorismate synthase, EC 2.6.1.85
   chorismate + L-glutamine => 4-amino-4-deoxychorismate + L-glutamate  (cytosol)
   Genes: 416870.9.1185_21.peg or 416870.9.1186_22.peg

3. 4-aminobenzoate synthase, EC 4.1.3.38
   4-amino-4-deoxychorismate => 4-Aminobenzoate + proton + Pyruvate  (cytosol)
   Genes: 416870.9.1186_22.peg

4. 1-deoxy-D-xylulose 5-phosphate synthase, EC 4.1.3.37
   Glyceraldehyde 3-phosphate + proton + Pyruvate => 1-deoxy-D-xylulose 5-phosphate + Carbon dioxide  (cytosol)
   Genes: 416870.9.1043.peg or 416870.9.1044.peg or 416870.9.770.peg

5. thiazole phosphate synthesis
   ATP + L-cysteine + 1-deoxy-D-xylulose 5-phosphate + L-tyrosine => 4-Hydroxy-benzyl alcohol + 4-Methyl-5-(2-phosphoethyl)-thiazole + L-alanine + AMP + Carbon dioxide + Water + proton + Diphosphate  (cytosol)
   Genes: unknown gene and LLMG_RS10235 and unknown genes

6. thiamine-phosphate diphosphorylase, EC 2.5.1.3
   2-Methyl-4-amino-5-hydroxymethylpyrimidine diphosphate + 4-Methyl-5-(2-phosphoethyl)-thiazole + proton => Thiamin monophosphate + Diphosphate  (cytosol)
   Genes: LLMG_RS06155

7. dihydrofolate synthase, EC 6.3.2.12
   Dihydropteroate + ATP + L-glutamate => ADP + 7,8-Dihydrofolate + proton + hydrogenphosphate  (cytosol)
   Genes: 416870.9.1377_11_19.peg

8. Dihydrofolate Reductase, EC 1.5.1.3
   7,8-Dihydrofolate + proton + Nicotinamide adenine dinucleotide phosphate - reduced <=> Nicotinamide adenine dinucleotide phosphate + 5,6,7,8-Tetrahydrofolate  (cytosol)
   Genes: 416870.9.1385_12.peg or 416870.9.2254_12.peg

9. Gamma-Glutamylcysteine Synthetase, EC 6.3.2.2
   ATP + L-cysteine + L-glutamate => gamma-L-Glutamyl-L-cysteine + ADP + proton + hydrogenphosphate  (cytosol)

10. Glutathione Synthetase, EC 6.3.2.3
   ATP + gamma-L-Glutamyl-L-cysteine + Glycine => ADP + Reduced glutathione + proton + hydrogenphosphate  (cytosol)

11. Glutamyl-tRNA synthetase, EC 6.1.1.17
   ATP + L-glutamate + tRNA (Glu) => AMP + L-Glutamyl-tRNA(Glu) + Diphosphate  (cytosol)
   Genes: LLMG_RS11690

12. glutamyl-tRNA reductase, EC 1.2.1.70
   L-Glutamyl-tRNA(Glu) + proton + Nicotinamide adenine dinucleotide phosphate - reduced => tRNA (Glu) + L-Glutamate 1-semialdehyde + Nicotinamide adenine dinucleotide phosphate  (cytosol)

13. glutamate-1-semialdehyde aminotransferase, EC 5.4.3.8
   L-Glutamate 1-semialdehyde <=> 5-Amino-4-oxopentanoate  (cytosol)

14. Porphobilinogen Synthase, EC 4.2.1.24
   2 5-Amino-4-oxopentanoate => 2 Water + proton + Porphobilinogen  (cytosol)

15. Hydroxymethylbilane Synthase, EC 2.5.1.61, 4.3.1.8
   4 Porphobilinogen + Water => Hydroxymethylbilane + 4 Ammonium  (cytosol)

16. Uroporphyrinogen-Iii Synthase, EC 4.2.1.75
   Hydroxymethylbilane => Water + Uroporphyrinogen III  (cytosol)

17. uroporphyrinogen methyltransferase, EC 2.1.1.107
   Uroporphyrinogen III + 2 S-Adenosyl-L-methionine => 2 S-Adenosyl-L-homocysteine + dihydrosirohydrochlorin + proton  (cytosol)

18. sirohydrochlorin dehydrogenase (NAD), EC 1.3.1.76, 2.1.1.107
   dihydrosirohydrochlorin + Nicotinamide adenine dinucleotide => sirohydrochlorin + proton + Nicotinamide adenine dinucleotide - reduced  (cytosol)

19. sirohydrochlorin ferrochelatase, EC 2.1.1.107, 1.3.1.76, 4.99.1.4
   Fe2+ + sirohydrochlorin => Siroheme + 3 proton  (cytosol)

20. Uroporphyrinogen Decarboxylase (Uroporphyrinogen Iii), EC 4.1.1.37
   4 proton + Uroporphyrinogen III => 4 Carbon dioxide + Coproporphyrinogen III  (cytosol)

21. Coproporphyrinogen Oxidase (O2 Required), EC 1.3.3.3
   Coproporphyrinogen III + O2 + 2 proton => Protoporphyrinogen IX + 2 Carbon dioxide + 2 Water  (cytosol)
   Genes: LLMG_RS07160

22. protoporphyrinogen oxidase (anaerobic), EC 1.3.3.4
   3 Fumarate + Protoporphyrinogen IX => Protoporphyrin + 3 Succinate  (cytosol)

23. Oxygen Independent coproporphyrinogen-III oxidase, EC 1.3.99.22
   2 S-Adenosyl-L-methionine + Coproporphyrinogen III => 2 L-methionine + 2 Carbon dioxide + 2 5-Deoxyadenosine + Protoporphyrinogen IX  (cytosol)

24. 5-deoxyadenosine nuclosidase
   5-Deoxyadenosine + Water => 5-deoxyribose + Adenine  (cytosol)

25. O-Phospho-4-hydroxy-L-threonine:2-oxoglutarate aminotransferase, EC 2.6.1.52
   2-Oxo-3-hydroxy-4-phosphobutanoate + L-glutamate <=> 2-Oxoglutarate + O-Phospho-4-hydroxy-L-threonine  (cytosol)
   Genes: 416870.9.576.peg

26. 4-Hydroxy-L-threonine synthase, EC 4.2.3.1
   O-Phospho-4-hydroxy-L-threonine + Water => 4-Hydroxy-L-threonine + hydrogenphosphate  (cytosol)
   Genes: LLMG_RS11965

27. Cobinamide adenyltransferase, EC 2.5.1.17
   Cobinamide + ATP + proton <=> Adenosyl cobinamide + triphosphate(5-)  (cytosol)

28. Adenosyl cobinamide kinase, EC 2.7.1.156
   Adenosyl cobinamide + ATP => Adenosyl cobinamide phosphate + ADP + proton  (cytosol)

29. Adenosyl cobinamide phosphate guanyltransferase, EC 2.7.1.156
   Adenosyl cobinamide phosphate + GTP + proton => Adenosine-GDP-cobinamide + Diphosphate  (cytosol)

30. Adenosylcobalamin 5-phosphate synthase, EC 3.1.3.73
   N1-(alpha-D-ribosyl)-5,6-dimethylbenzimidazole + Adenosine-GDP-cobinamide => Adenosylcobalamin + GMP + proton  (cytosol)

31. Chorismate pyruvate lyase, EC 4.1.3.40
   chorismate => 4-hydroxybenzoate + Pyruvate  (cytosol)

32. Hydroxybenzoate octaprenyltransferase, EC 2.5.1.39
   4-hydroxybenzoate + all-trans-Octaprenyl diphosphate => 3-Octaprenyl-4-hydroxybenzoate + Diphosphate  (cytosol)

33. Octaprenyl-hydroxybenzoate decarboxylase, EC 4.1.1.-
   3-Octaprenyl-4-hydroxybenzoate + proton => 2-Octaprenylphenol + Carbon dioxide  (cytosol)

34. 2-Octaprenylphenol hydroxylase (anaerobic)
   2-Octaprenylphenol + 2 ATP + 3 Water + Nicotinamide adenine dinucleotide => 2-Octaprenyl-6-hydroxyphenol + 2 ADP + 3 proton + Nicotinamide adenine dinucleotide - reduced + 2 hydrogenphosphate  (cytosol)

35. 2-octaprenyl-6-hydroxyphenol methylase, EC 2.1.1.222, 2.1.1.64
   2-Octaprenyl-6-hydroxyphenol + S-Adenosyl-L-methionine => 2-Octaprenyl-6-methoxyphenol + S-Adenosyl-L-homocysteine + proton  (cytosol)

36. 2-octaprenyl-6-methoxyphenol hydroxylase (anaerobic), EC 1.14.13.-
   2-Octaprenyl-6-methoxyphenol + 2 ATP + 3 Water + Nicotinamide adenine dinucleotide => 2-Octaprenyl-6-methoxy-1,4-benzoquinol + 2 ADP + 3 proton + Nicotinamide adenine dinucleotide - reduced + 2 hydrogenphosphate  (cytosol)

37. 2-Octaprenyl-6-methoxy-benzoquinol methylase, EC 2.1.1.201
   2-Octaprenyl-6-methoxy-1,4-benzoquinol + S-Adenosyl-L-methionine => 2-Octaprenyl-3-methyl-6-methoxy- 1,4-benzoquinol + S-Adenosyl-L-homocysteine + proton  (cytosol)

38. 2-Octaprenyl-3-methyl-6-methoxy-1,4-benzoquinol hydroxylase (anaerobic), EC 1.14.13.-
   2-Octaprenyl-3-methyl-6-methoxy- 1,4-benzoquinol + 2 ATP + 3 Water + Nicotinamide adenine dinucleotide => 2-Octaprenyl-3-methyl-5-hydroxy-6-methoxy-1,4-benzoquinol + 2 ADP + 3 proton + Nicotinamide adenine dinucleotide - reduced + 2 hydrogenphosphate  (cytosol)

39. 3-Dimethylubiquinonol 3-methyltransferase, EC 2.1.1.64
   2-Octaprenyl-3-methyl-5-hydroxy-6-methoxy-1,4-benzoquinol + S-Adenosyl-L-methionine => S-Adenosyl-L-homocysteine + proton + Ubiquinol-8  (cytosol)

40. 3,4-Dihydroxy-2-butanone-4-phosphate synthase, EC 4.1.99.12
   D-ribulose 5-phosphate(2-) => 3,4-dihydroxy-2-butanone 4-phosphate + Formate + proton  (cytosol)
   Genes: 416870.9.1567_6.peg

41. riboflavin synthase, EC 2.5.1.9
   4-(1-D-Ribitylamino)-5-aminouracil + 3,4-dihydroxy-2-butanone 4-phosphate => 6,7-Dimethyl-8-(1-D-ribityl)lumazine + 2 Water + hydrogenphosphate  (cytosol)
   Genes: 416870.9.1566_8.peg

42. riboflavin synthase, EC 2.5.1.9
   2 6,7-Dimethyl-8-(1-D-ribityl)lumazine => 4-(1-D-Ribitylamino)-5-aminouracil + Riboflavin  (cytosol)
   Genes: 416870.9.1568_10.peg

43. Riboflavin Kinase, EC 2.7.1.26
   Riboflavin + ATP => ADP + FMN + proton  (cytosol)
   Genes: 416870.9.1469_17_19.peg

44. FMN Adenylyltransferase, EC 2.7.7.2
   FMN + ATP + proton => Flavin adenine dinucleotide oxidized + Diphosphate  (cytosol)
   Genes: 416870.9.1469_17_19.peg

45. diaminohydroxyphosphoribosylaminopryrimidine deaminase (25drapp), EC 3.5.4.26
   2,5-Diamino-6-(ribosylamino)-4-(3H)-pyrimidinone 5-phosphate + Water + proton => 5-Amino-6-(5-phosphoribosylamino)uracil + Ammonium  (cytosol)
   Genes: 416870.9.1569_2_5.peg

46. 5-amino-6-(5-phosphoribosylamino)uracil reductase, EC 1.1.1.193
   5-Amino-6-(5-phosphoribosylamino)uracil + proton + Nicotinamide adenine dinucleotide phosphate - reduced => 5-Amino-6-(5-phosphoribitylamino)uracil + Nicotinamide adenine dinucleotide phosphate  (cytosol)
   Genes: 416870.9.1569_2_5.peg

47. pyrimidine phosphatase, EC 3.1.3.-
   5-Amino-6-(5-phosphoribitylamino)uracil + Water => 4-(1-D-Ribitylamino)-5-aminouracil + hydrogenphosphate  (cytosol)

48. Dephospho Coenzyme A Kinase, EC 2.7.1.24
   Dephospho-CoA + ATP => ADP + Coenzyme A + proton  (cytosol)
   Genes: 416870.9.645_12.peg

49. 2-dehydropantoate 2-reductase, EC 1.1.1.169
   2-Dehydropantoate + proton + Nicotinamide adenine dinucleotide phosphate - reduced => (R)-Pantoate + Nicotinamide adenine dinucleotide phosphate  (cytosol)
   Genes: 416870.9.1163.peg

50. Erythrose 4-phosphate dehydrogenase, EC 1.2.1.72
   D-Erythrose 4-phosphate + Water + Nicotinamide adenine dinucleotide <=> 4-Phospho-D-erythronate + 2 proton + Nicotinamide adenine dinucleotide - reduced  (cytosol)
   Genes: 416870.9.2583.peg or 416870.9.541.peg

51. Erythronate 4-phosphate (4per) dehydrogenase, EC 1.1.1.290
   4-Phospho-D-erythronate + Nicotinamide adenine dinucleotide <=> proton + Nicotinamide adenine dinucleotide - reduced + 2-Oxo-3-hydroxy-4-phosphobutanoate  (cytosol)
   Genes: 416870.9.2286_4.peg or 416870.9.577_4.peg

52. GTP Cyclohydrolase I, EC 3.5.4.16
   GTP + Water => 7,8-dihydroneopterin 3-triphosphate(4-) + Formate + proton  (cytosol)
   Genes: 416870.9.1380_1.peg

53. Dihydroneopterin triphosphate pyrophosphatase, EC 3.6.1.-
   7,8-dihydroneopterin 3-triphosphate(4-) + Water => Dihydroneopterin monophosphate + proton + Diphosphate  (cytosol)

54. Dihydroneopterin monophosphate dephosphorylase, EC 3.6.1.-
   Dihydroneopterin monophosphate + Water => Dihydroneopterin + hydrogenphosphate  (cytosol)

55. GTP diphosphokinase, EC 2.7.6.5
   ATP + GTP => Guanosine 3-diphosphate 5-triphosphate + AMP + proton  (cytosol)
   Genes: LLMG_RS00605 or LLMG_RS08410 or LLMG_RS01960

56. hydroxyethylthiazole kinase, EC 2.7.1.50
   4-Methyl-5-(2-hydroxyethyl)-thiazole + ATP => 4-Methyl-5-(2-phosphoethyl)-thiazole + ADP + proton  (cytosol)
   Genes: LLMG_RS06145

57. hydroxymethylpyrimidine kinase (ATP), EC 2.7.1.49
   4-Amino-5-hydroxymethyl-2-methylpyrimidine + ATP => 4-Amino-2-methyl-5-phosphomethylpyrimidine + ADP + proton  (cytosol)
   Genes: LLMG_RS06150

58. phosphomethylpyrimidine kinase, EC 2.7.4.7
   4-Amino-2-methyl-5-phosphomethylpyrimidine + ATP => 2-Methyl-4-amino-5-hydroxymethylpyrimidine diphosphate + ADP  (cytosol)
   Genes: 416870.9.1251_18.peg

59. isochorismate synthase, EC 5.4.99.6
   chorismate <=> Isochorismate  (cytosol)
   Genes: 416870.9.1872.peg

60. isochorismatase, EC 3.3.2.1
   Water + Isochorismate => 2,3-Dihydro-2,3-dihydroxybenzoate + Pyruvate  (cytosol)
   Genes: LLMG_RS11700

61. Isopentenyl-Diphosphate D-Isomerase, EC 5.3.3.2
   Isopentenyl diphosphate <=> Dimethylallyl diphosphate  (cytosol)
   Genes: LLMG_RS02185

62. Dimethylallyltranstransferase, EC 2.5.1.1
   Dimethylallyl diphosphate + Isopentenyl diphosphate => Geranyl diphosphate + Diphosphate  (cytosol)
   Genes: unknown gene and LLMG_RS08500 and unknown genes

63. Geranyltranstransferase, EC 2.5.1.10
   Geranyl diphosphate + Isopentenyl diphosphate => Farnesyl diphosphate + Diphosphate  (cytosol)
   Genes: unknown genes and LLMG_RS08500 and unknown gene

64. Undecaprenyl diphosphate synthase, EC 2.5.1.31
   Farnesyl diphosphate + 8 Isopentenyl diphosphate => 8 Diphosphate + Undecaprenyl diphosphate  (cytosol)
   Genes: LLMG_RS12110

65. NAD Kinase, EC 2.7.1.23
   ATP + Nicotinamide adenine dinucleotide => ADP + proton + Nicotinamide adenine dinucleotide phosphate  (cytosol)
   Genes: LLMG_RS01965

66. NAD synthase (nh3), EC 6.3.1.5, 6.3.5.1
   Deamino-NAD+ + ATP + Ammonium => AMP + proton + Nicotinamide adenine dinucleotide + Diphosphate  (cytosol)
   Genes: 416870.9.1508.peg

67. nicotinamide-nucleotide adenylyltransferase, EC 2.7.7.1, 2.7.7.18
   NMN + ATP + proton => Nicotinamide adenine dinucleotide + Diphosphate  (cytosol)
   Genes: LLMG_RS11235

68. nicotinamidase, EC 3.5.1.19
   Nicotinamide + Water => Nicotinate + Ammonium  (cytosol)
   Genes: LLMG_RS01445

69. Nicotinate-nucleotide dimethylbenzimidazole phosphoribosyltransferase, EC 2.4.2.21
   5,6-Dimethylbenzimidazole + Nicotinate D-ribonucleotide => N1-(5-Phospho-alpha-D-ribosyl)-5,6-dimethylbenzimidazole + proton + Nicotinate  (cytosol)

70. alpha-ribazole 5-phosphate phosphatase, EC 3.1.3.-
   N1-(5-Phospho-alpha-D-ribosyl)-5,6-dimethylbenzimidazole + Water => hydrogenphosphate + N1-(alpha-D-ribosyl)-5,6-dimethylbenzimidazole  (cytosol)

71. Pantothenate Kinase, EC 2.7.1.33
   (R)-Pantothenate + ATP => D-4-Phosphopantothenate + ADP + proton  (cytosol)
   Genes: 416870.9.1088_7.peg

72. Phosphopantothenoylcysteine Decarboxylase, EC 4.1.1.36
   N-((R)-4-Phosphopantothenoyl)-L-cysteine + proton => Pantetheine 4-phosphate + Carbon dioxide  (cytosol)
   Genes: 416870.9.553.peg

73. Pyridoxamine Kinase, EC 2.7.1.35
   Pyridoxamine + ATP => ADP + proton + Pyridoxamine 5-phosphate  (cytosol)

74. Pyridoxal Kinase, EC 2.7.1.35
   Pyridoxal + ATP => ADP + proton + Pyridoxal 5-phosphate  (cytosol)
   Genes: 416870.9.474_12.peg

75. Pyridoxine Kinase, EC 2.7.1.35
   Pyridoxine + ATP => Pyridoxine 5-phosphate + ADP + proton  (cytosol)

76. 2-succinyl-6-hydroxy-2,4-cyclohexadiene-1-carboxylate synthase, EC 4.2.99.20
   2-Succinyl-5-enolpyruvyl-6-hydroxy-3-cyclohexene-1-carboxylate => 2-Succinyl-6-hydroxy-2,4-cyclohexadiene-1-carboxylate + Pyruvate  (cytosol)
   Genes: 416870.9.1874.peg

77. O-succinylbenzoate-CoA synthase, EC 4.2.1.-
   2-Succinyl-6-hydroxy-2,4-cyclohexadiene-1-carboxylate => Water + o-Succinylbenzoate  (cytosol)
   Genes: 416870.9.1878.peg

78. o-succinylbenzoate-CoA ligase, EC 6.2.1.26
   o-Succinylbenzoate + ATP + Coenzyme A => AMP + Diphosphate + O-Succinylbenzoyl-CoA  (cytosol)
   Genes: 416870.9.1877.peg

79. naphthoate synthase, EC 4.1.3.36
   O-Succinylbenzoyl-CoA => Coenzyme A + 1,4-Dihydroxy-2-naphthoate  (cytosol)
   Genes: 416870.9.1875.peg

80. 1,4-dihydroxy-2-naphthoate octaprenyltransferase
   1,4-Dihydroxy-2-naphthoate + all-trans-Octaprenyl diphosphate => 2-Demethylmenaquinone 8 + Carbon dioxide + proton + Diphosphate  (cytosol)
   Genes: 416870.9.197.peg or 416870.9.780.peg or 416870.9.1623.peg

81. 1,4-dihydroxy-2-naphthoate octaprenyltransferase, EC 2.5.1.74
   1,4-Dihydroxy-2-naphthoate + proton + all-trans-Octaprenyl diphosphate => 2-Demethylmenaquinol 8 + Carbon dioxide + Diphosphate  (cytosol)

82. S-adenosylmethione:2-demthylmenaquinole methyltransferase (menaquinone 8), EC 2.1.1.163
   2-Demethylmenaquinol 8 + S-Adenosyl-L-methionine => Menaquinol 8 + S-Adenosyl-L-homocysteine + proton  (cytosol)